pyrimidine deoxyribonucleotides de novo biosynthesis III in an organism or community that the file does not name
Subsystem of UTI89 (AuReMe/MeneVal), a genome-scale metabolic model of an organism or community that the file does not name. It holds 8 reactions and 12 genes.

1. putative thymidylate kinase (DTMPKI-RXN)
   ATP + dTMP → ADP + dTDP  (cytosol)
   Genes: (UTI89_C1225) or (UTI89_C1168) or (UTI89_C1204) or (UTI89_C1224)

2. nucleoside diphosphate kinase (DTDPKIN-RXN)
   dTDP + ATP → dTTP + ADP  (cytosol)
   Genes: UTI89_C2840

3. HAM1-like protein (RXN-12195)
   H2O + CTP → H+ + phosphate + CDP  (cytosol)
   Genes: UTI89_C3343

4. ribonucleoside diphosphate reductase 1 (CDPREDUCT-RXN)
   CDP + a reduced thioredoxin → dCDP + an oxidized thioredoxin + H2O  (cytosol)
   Genes: (UTI89_C3036) or (UTI89_C2516) or (UTI89_C3035) or (UTI89_C2515) or (UTI89_C3155)

5. nucleoside diphosphate kinase (DCDPKIN-RXN)
   dCDP + ATP → dCTP + ADP  (cytosol)
   Genes: UTI89_C2840

6. ribonucleoside diphosphate reductase 1 (UDPREDUCT-RXN)
   UDP + a reduced thioredoxin → dUDP + an oxidized thioredoxin + H2O  (cytosol)
   Genes: (UTI89_C3036) or (UTI89_C2516) or (UTI89_C3035) or (UTI89_C2515) or (UTI89_C3155)

7. nucleoside diphosphate kinase (DUDPKIN-RXN)
   dUDP + ATP → dUTP + ADP  (cytosol)
   Genes: UTI89_C2840

8. deoxyuridine 5'-triphosphate nucleotidohydrolase (DUTP-PYROP-RXN)
   dUTP + H2O → H+ + dUMP + diphosphate  (cytosol)
   Genes: UTI89_C4184

Genes: UTI89_C3036, UTI89_C2516, UTI89_C3035, UTI89_C2515, UTI89_C3155, UTI89_C2840, UTI89_C1225, UTI89_C1168, UTI89_C1204, UTI89_C1224, UTI89_C4184, UTI89_C3343